One subsystem of AAA028G02 (celawson87/reverseEcology), a genome-scale metabolic model of an organism or community that the file does not name: 10 reactions and 8 genes.
The model file names no subsystems; reactions are grouped by the subsystem or pathway that their identifiers have in BiGG, VMH, KEGG or MetaCyc, so a group may be only a fragment of its pathway.

1. ATP:pantothenate 4'-phosphotransferase, EC 2.7.1.33
   ATP + PAN <=> ADP + 4-phosphopantothenate  (cytosol)
   Genes: AAA028G02_CDS_1625 or AAA028G02_CDS_287

2. phosphopantothenate-cysteine ligase, EC 6.3.2.5
   CTP + L-Cysteine + 4-phosphopantothenate => PPi + CMP + (R)-4'-Phosphopantothenoyl-L-cysteine  (cytosol)
   Genes: AAA028G02_CDS_2278

3. N-[(R)-4'-Phosphopantothenoyl]-L-cysteine carboxy-lyase, EC 4.1.1.36
   H+ + (R)-4'-Phosphopantothenoyl-L-cysteine => CO2 + Phosphopantetheine  (cytosol)
   Genes: AAA028G02_CDS_2278 and AAA028G02_CDS_2278

4. ATP:pantetheine-4'-phosphate adenylyltransferase, EC 2.7.7.3
   ATP + Phosphopantetheine <=> PPi + Dephospho-CoA  (cytosol)
   Genes: AAA028G02_CDS_2130

5. 4 Phosphopantothenate L cysteine ligase, EC 6.3.2.5, 6.3.2.51
   ATP + L-Cysteine + 4-phosphopantothenate => PPi + AMP + (R)-4'-Phosphopantothenoyl-L-cysteine  (cytosol)
   Genes: AAA028G02_CDS_2278

6. CoA:apo-[acyl-carrier-protein] pantetheinephosphotransferase, EC 2.7.8.-, 2.7.8.7
   CoA + apo-ACP <=> Adenosine 3-5-bisphosphate + ACP  (cytosol)
   Genes: AAA028G02_CDS_2539

7. 2,3-Dihydroxy-3-methylbutanoate:NADP+ oxidoreductase (isomerizing), EC 1.1.1.86
   NADPH + H+ + ALCTT <=> NADP + 2,3-Dihydroxy-isovalerate  (cytosol)
   Genes: AAA028G02_CDS_2062

8. 2,3-Dihydroxy-3-methylbutanoate hydro-lyase, EC 4.2.1.9
   2,3-Dihydroxy-isovalerate => H2O + 3-Methyl-2-oxobutanoate  (cytosol)
   Genes: AAA028G02_CDS_2059

9. 5,10-Methylenetetrahydrofolate:3-methyl-2-oxobutanoate, EC 2.1.2.11
   H2O + 3-Methyl-2-oxobutanoate + 5-10-Methylenetetrahydrofolate <=> Tetrahydrofolate + 2-Dehydropantoate  (cytosol)
   Genes: AAA028G02_CDS_1718

10. Pantoate NADP 2 oxidoreductase, EC 1.1.1.169
   NADP + Pantoate <=> NADPH + H+ + 2-Dehydropantoate  (cytosol)
   Genes: AAA028G02_CDS_2062

Genes: AAA028G02_CDS_2278, AAA028G02_CDS_2059, AAA028G02_CDS_1625, AAA028G02_CDS_287, AAA028G02_CDS_2539, AAA028G02_CDS_2062, AAA028G02_CDS_1718, AAA028G02_CDS_2130

Subsystem: Pantothenate and CoA biosynthesis